Selenoamino acid metabolism in Cronobacter sakazakii ES35
Subsystem of AGORA2 Cronobacter sakazakii ES35, a genome-scale metabolic model of Cronobacter sakazakii ES35, version 2.01. It holds 5 reactions and 8 genes.

1. Cystathionine Gamma-Lyase (HMR_7137), EC 4.4.1.1
   H2O + selenomethionine <=> 2-Oxobutanoate + Methaneselenol + Ammonium  (cytosol)
   Genes: 1159614.3.1451.peg

2. Se-Adenosylselenohomocysteine Hydrolase (SEAHCYSHYD), EC 3.3.1.1
   H2O + Se-Adenosylselenohomocysteine => Adenosine + Selenohomocysteine  (cytosol)
   Genes: CsakCS931_RS01320 or UQ1_RS0106715 or CsakCS931_RS11465

3. Selanocystathionine Beta-Synthase (SELCYSTS), EC 4.2.1.22
   Selenohomocysteine + L-serine => H2O + Selenocystathionine  (cytosol)
   Genes: UQ1_RS0107470

4. Selenophosphate Synthase (SELNPS), EC 2.7.9.3
   ATP + H2O + Selenide => AMP + phosphate + Selenophosphate  (cytosol)
   Genes: UQ1_RS0110145 or glpE

5. selenocysteine synthase (SELCYSS), EC 2.9.1.1
   Selenophosphate + L-Seryl-tRNA(Sec) => H+ + phosphate + L-Selenocysteinyl-tRNA(Sec)  (cytosol)
   Genes: CsakCS931_RS05595

Genes: 1159614.3.1451.peg, CsakCS931_RS01320, UQ1_RS0106715, CsakCS931_RS11465, CsakCS931_RS05595, UQ1_RS0107470, UQ1_RS0110145, glpE